A KEGG organism pathway
Organism: Cellulomonas sp. ATA003 (Prokaryotes > Bacteria > Actinomycetota > Cellulomonas)
Genes are placed on KEGG's reference pathway by orthology. The organism may not use every step.
Only part of this genome's gene assignments is listed here.

Genes
  flgC (REH70_16675): flagellar basal-body rod protein FlgC [K02388]
  REH70_16630: flagellar hook capping FlgD N-terminal domain-containing protein [K02389]
  REH70_16570: EscU/YscU/HrcU family type III secretion system export apparatus switch protein [K02401]
  fliD (REH70_16700): flagellar hook-associated protein 2 [K02407]
  fliE (REH70_16670): flagellar hook-basal body complex protein FliE [K02408]
  fliF (REH70_16665): flagellar M-ring protein FliF [K02409]
  fliG (REH70_16660): flagellar motor switch protein FliG [K02410]
  fliN (REH70_16595): flagellar motor switch protein FliN [K02417]
  fliP (REH70_16585): flagellar biosynthesis protein FliP [K02419]
  fliQ (REH70_16580): flagellar biosynthesis protein FliQ [K02420]

The pathway described above: Flagellar assembly - Cellulomonas sp. ATA003
KEGG pathway cela02040
Class: Cellular Processes > Cell motility
